Fatty acid synthesis in an organism or community that the file does not name
Subsystem of L_vaginalis (behzadk/ParaGEM), a genome-scale metabolic model of an organism or community that the file does not name. It holds 7 reactions.
The model file names no subsystems; reactions are grouped by the subsystem or pathway that their identifiers have in BiGG, VMH, KEGG or MetaCyc, so a group may be only a fragment of its pathway.

1. Fatty acid biosynthesis (n-C10:0) (C100SN)
   Acetoacetyl-ACP + 11 H+ + 3 Malonyl-[acyl-carrier protein] + 8 NADPH -> 3 Acyl carrier protein + 3 CO2 + Decanoyl-ACP (n-C10:0ACP) + 4 H2O + 8 NADP+  (cytosol)

2. B-ketoacyl synthetase (Iso-C14:0) (KAS1), EC 2.3.1.41
   14 H+ + 5 Malonyl-CoA + 10 NADPH + Isobutyryl-CoA -> 5 CO2 + 6 CoA + 4 H2O + 10 NADP+ + Fatty acid (Iso-C14:0)  (cytosol)

3. B-ketoacyl synthetase (Iso-C17:0) (KAS11), EC 2.3.1.41
   17 H+ + 6 Malonyl-CoA + 12 NADPH + Isovaleryl-CoA -> 6 CO2 + 7 CoA + 5 H2O + 12 NADP+ + Fatty acid (Iso-C17:0)  (cytosol)

4. B-ketoacyl synthetase (Anteiso-C17:0) (KAS12), EC 2.3.1.41
   17 H+ + 6 Malonyl-CoA + 12 NADPH + 2-Methylbutanoyl-CoA -> 6 CO2 + 7 CoA + 5 H2O + 12 NADP+ + Fatty acid (Anteiso-C17:0)  (cytosol)

5. B-ketoacyl synthetase (Iso-C15:0) (KAS3), EC 2.3.1.41
   14 H+ + 5 Malonyl-CoA + 10 NADPH + Isovaleryl-CoA -> 5 CO2 + 6 CoA + 4 H2O + 10 NADP+ + Fatty acid (Iso-C15:0)  (cytosol)

6. B-ketoacyl synthetase (Anteiso-C15:0) (KAS4), EC 2.3.1.41
   14 H+ + 5 Malonyl-CoA + 10 NADPH + 2-Methylbutanoyl-CoA -> 5 CO2 + 6 CoA + 4 H2O + 10 NADP+ + Fatty acid (Anteiso-C15:0)  (cytosol)

7. B-ketoacyl synthetase (Iso-C16:0) (KAS6), EC 2.3.1.41
   17 H+ + 6 Malonyl-CoA + 12 NADPH + Isobutyryl-CoA -> 6 CO2 + 7 CoA + 5 H2O + 12 NADP+ + Fatty acid (iso-C16:0)  (cytosol)